Fructose and mannose metabolism in Campylobacter jejuni subsp. jejuni NCTC 11168-BN148
Subsystem of Path2Models BMID000000142796, a genome-scale metabolic model of Campylobacter jejuni subsp. jejuni NCTC 11168-BN148. It holds 8 reactions and 5 genes.
The model assigns no subsystems; reactions are grouped by the KEGG pathway of their KEGG reaction, so a group may be only a fragment of its pathway. Arrows are two-way because the pipeline did not curate directions.

1. D-fructose-1,6-bisphosphate D-glyceraldehyde-3-phosphate-lyase (glycerone-phosphate-forming) (MNXR2184_i), EC 4.1.2.13
   D-fructofuranose 1,6-bisphosphate(4-) ⇌ D-glyceraldehyde 3-phosphate + glycerone phosphate  (intracellular)
   Genes: BN148_0597

2. D-glyceraldehyde-3-phosphate aldose-ketose-isomerase (MNXR5115_i), EC 5.3.1.1
   glycerone phosphate ⇌ D-glyceraldehyde 3-phosphate  (intracellular)
   Genes: BN148_1401c

3. D-Fructose 1-phosphate D-glyceraldehyde-3-phosphate-lyase (MNXR2185_i), EC 4.1.2.13
   D-glyceraldehyde + glycerone phosphate ⇌ D-fructofuranose 1-phosphate(2-)  (intracellular)
   Genes: BN148_0597

4. D-Fructose-1,6-bisphosphate 1-phosphohydrolase (MNXR39683_i), EC 3.1.3.11
   H2O + D-fructofuranose 1,6-bisphosphate(4-) ⇌ beta-D-fructofuranose 6-phosphate(2-) + phosphate  (intracellular)
   Genes: BN148_0840c

5. ATP:D-fructose-6-phosphate 1-phosphotransferase (MNXR39694_i), EC 2.7.1.11
   H(+) + D-fructofuranose 1,6-bisphosphate(4-) + ADP ⇌ ATP + beta-D-fructofuranose 6-phosphate(2-)  (intracellular)
   Genes: BN148_0840c

6. diphosphate:D-fructose-6-phosphate 1-phosphotransferase (MNXR39690_i), EC 2.7.1.90
   H(+) + D-fructofuranose 1,6-bisphosphate(4-) + phosphate ⇌ diphosphate(3-) + beta-D-fructofuranose 6-phosphate(2-)  (intracellular)
   Genes: BN148_0840c

7. D-mannose 6-phosphate 1,6-phosphomutase (MNXR4351_i), EC 5.4.2.8
   alpha-D-mannose 1-phosphate(2-) ⇌ D-mannopyranose 6-phosphate(2-)  (intracellular)
   Genes: BN148_1407c

8. GDP-L-fucose:NADP+ 4-oxidoreductase (3,5-epimerizing) (MNXR2597_i), EC 1.1.1.271
   H(+) + GDP-4-dehydro-6-deoxy-alpha-D-mannose(2-) + NADPH ⇌ GDP-beta-L-fucose(2-) + NADP(+)  (intracellular)
   Genes: BN148_1428c